Glyoxylate and dicarboxylate metabolism in Bacillus amyloliquefaciens LL3
Subsystem of Path2Models BMID000000140259, a genome-scale metabolic model of Bacillus amyloliquefaciens LL3. It holds 23 reactions and 27 genes.
The model assigns no subsystems; reactions are grouped by the KEGG pathway of their KEGG reaction, so a group may be only a fragment of its pathway. Arrows are two-way because the pipeline did not curate directions.

1. isocitrate hydro-lyase (cis-aconitate-forming) (MNXR30609_i), EC 4.2.1.3
   H2O + cis-aconitate(3-) ⇌ isocitrate(3-)  (intracellular)
   Genes: LL3_01972

2. citrate hydro-lyase (cis-aconitate-forming) (MNXR443_i), EC 4.2.1.3, 4.2.1.4
   H2O + cis-aconitate(3-) ⇌ citrate  (intracellular)
   Genes: LL3_01972

3. acetyl-CoA:oxaloacetate C-acetyltransferase (thioester-hydrolysing) (MNXR1298_i), EC 2.3.3.1, 2.3.3.3, 4.1.3.7
   H2O + acetyl-CoA(4-) + oxaloacetate ⇌ H(+) + CoA + citrate  (intracellular)
   Genes: LL3_01026 or LL3_02600 or LL3_03002

4. Acetyl-CoA:acetyl-CoA C-acetyltransferase (MNXR341_i), EC 2.3.1.16, 2.3.1.9
   CoA + acetoacetyl-CoA(4-) ⇌ 2 acetyl-CoA(4-)  (intracellular)
   Genes: LL3_01121 or LL3_02603

5. L-Glutamate:ammonia ligase (ADP-forming) (MNXR32767_i), EC 6.3.1.2
   H(+) + L-glutamine zwitterion + ADP + phosphate ⇌ NH4(+) + ATP + L-glutamate  (intracellular)
   Genes: LL3_01907 or LL3_00229 or LL3_01638

6. glycine synthase (MNXR2758_i), EC 1.4.4.2, 1.8.1.4, 2.1.2.10
   glycine + (6S)-5,6,7,8-tetrahydrofolate + NAD(+) ⇌ NADH(2-) + CO(2) + NH4(+) + (6R)-5,10-methylenetetrahydrofolate  (intracellular)
   Genes: LL3_03400 or LL3_02653

7. Oxalate carboxy-lyase (MNXR3998_i), EC 4.1.1.2
   H(+) + oxalate(2-) ⇌ CO(2) + formate  (intracellular)
   Genes: LL3_02435 or LL3_03450

8. Formate:NAD+ oxidoreductase (MNXR2200_i), EC 1.2.1.2
   formate + NAD(+) ⇌ NADH(2-) + CO(2)  (intracellular)
   Genes: LL3_01314 or LL3_02808

9. (S)-malate:NAD+ oxidoreductase (MNXR3464_i), EC 1.1.1.299, 1.1.1.37, 1.1.1.38
   H(+) + NADH(2-) + oxaloacetate ⇌ NAD(+) + (S)-malate  (intracellular)
   Genes: LL3_03000

10. meso-tartrate:NAD+ oxidoreductase (MNXR7120_i), EC 1.1.1.93, 1.3.1.7
   H(+) + NADH(2-) + 2-hydroxy-3-oxosuccinate(2-) ⇌ (2R,3S)-tartrate + NAD(+)  (intracellular)
   Genes: LL3_00541

11. R06180 (MNXR16467_i), EC 1.1.1.93
   H(+) + NADH(2-) + 2-hydroxy-3-oxosuccinate(2-) ⇌ NAD(+) + L-tartrate  (intracellular)
   Genes: LL3_00541

12. Glycolate:NAD+ oxidoreductase (MNXR2759_i), EC 1.1.1.26, 1.1.1.29, 1.1.1.79
   H(+) + NADH(2-) + glyoxylate ⇌ glycolate + NAD(+)  (intracellular)
   Genes: LL3_02958 or LL3_02959

13. Glycolate:oxygen 2-oxidoreductase (MNXR2764_i), EC 1.1.3.-, 1.1.3.15
   hydrogen peroxide + glyoxylate ⇌ glycolate + dioxygen  (intracellular)
   Genes: LL3_02958 or LL3_02959

14. glycolate:NADP+ oxidoreductase (MNXR2760_i), EC 1.1.1.26, 1.1.1.79
   H(+) + NADPH + glyoxylate ⇌ glycolate + NADP(+)  (intracellular)
   Genes: LL3_02958 or LL3_02959

15. glycolate:acceptor 2-oxidoreductase (MNXR56637_i), EC 1.1.99.14
   AH2 + glyoxylate ⇌ glycolate + an oxidized electron acceptor  (intracellular)
   Genes: LL3_02958 or LL3_02959

16. hydrogen-peroxide:hydrogen-peroxide oxidoreductase (MNXR1045_i), EC 1.11.1.21, 1.11.1.6
   2 H2O + dioxygen ⇌ 2 hydrogen peroxide  (intracellular)
   Genes: LL3_00959 or LL3_04024 or LL3_04052

17. 10-Formyltetrahydrofolate amidohydrolase (MNXR2317_i), EC 3.5.1.10
   H2O + 10-formyltetrahydrofolate(2-) ⇌ H(+) + formate + (6S)-5,6,7,8-tetrahydrofolate  (intracellular)
   Genes: LL3_01410

18. 5,10-Methylenetetrahydrofolate:glycine hydroxymethyltransferase (MNXR2619_i), EC 2.1.2.1
   (6R)-5,10-methylenetetrahydrofolate + H2O + glycine ⇌ L-serine + (6S)-5,6,7,8-tetrahydrofolate  (intracellular)
   Genes: LL3_03838 or LL3_02653

19. L-Serine:glyoxylate aminotransferase (MNXR5465_i), EC 2.6.1.45
   L-serine + glyoxylate ⇌ glycine + 3-hydroxypyruvate  (intracellular)
   Genes: LL3_03838

20. ATP:(R)-glycerate 3-phosphotransferase (MNXR2756_i), EC 2.7.1.31
   H(+) + 3-phospho-D-glycerate + ADP ⇌ D-glycerate + ATP  (intracellular)
   Genes: LL3_00014

21. Methylmalonyl-CoA epimerase (MNXR3601_i), EC 5.1.99.1
   (R)-methylmalonyl-CoA(5-) ⇌ (S)-methylmalonyl-CoA(5-)  (intracellular)
   Genes: LL3_02581

22. Propanoyl-CoA:carbon-dioxide ligase (ADP-forming) (MNXR4384_i), EC 6.4.1.3
   H(+) + (S)-methylmalonyl-CoA(5-) + ADP + phosphate ⇌ ATP + bicarbonate + propionyl-CoA(4-)  (intracellular)
   Genes: LL3_02580

23. (2S)-ethylmalonyl-CoA epimerase (MNXR61288_i), EC 5.1.99.1
   (2S)-ethylmalonyl-CoA ⇌ (S)-ethylmalonyl-CoA  (intracellular)
   Genes: LL3_02581